Murein Recycling in an organism or community that the file does not name
Subsystem of lane122s000534_megahit (franciscozorrilla/soil_auxo), a genome-scale metabolic model of an organism or community that the file does not name. It holds 12 reactions and 9 genes.
The model file names no subsystems; reactions are grouped by the subsystem or pathway that their identifiers have in BiGG, VMH, KEGG or MetaCyc, so a group may be only a fragment of its pathway.

1. Tripeptide (LalaDgluMdap) transport via ABC system (periplasm) (3PEPTabcpp)
   L-alanine-D-glutamate-meso-2,6-diaminoheptanedioate [periplasm] + ATP [cytosol] + H2O [cytosol] → L-alanine-D-glutamate-meso-2,6-diaminoheptanedioate [cytosol] + ADP [cytosol] + H+ [cytosol] + Phosphate [cytosol]
   Genes: k141_13_flag_1_multi_266_9733_len_119859_93 and k141_23_flag_1_multi_310_0000_len_322474_104 and k141_23_flag_1_multi_310_0000_len_322474_23 and k141_25_flag_1_multi_313_9178_len_392467_10
   MetaNetX MNXR94970

2. UDP-N-acetylmuramate:L-alanyl-gamma-D-glutamyl-meso-diaminopimelate ligase (UM3PL)
   L-alanine-D-glutamate-meso-2,6-diaminoheptanedioate + ATP + UDP-N-acetylmuramate → ADP + H+ + Phosphate + UDP-N-acetylmuramoyl-L-alanyl-D-gamma-glutamyl-meso-2,6-diaminopimelate  (cytosol)
   MetaNetX MNXR143440

3. Murein D,D-endopeptidase (murein4px4p) (periplasm) (MDDEP1pp)
   H2O + Two disacharide linked murein units, tetrapeptide corsslinked tetrapeptide (A2pm->D-ala) (middle of chain) → Two linked disacharide tetrapeptide murein units (uncrosslinked, middle of chain)  (periplasm)
   Genes: k141_16_flag_0_multi_268_9326_len_143315_79 or k141_21_flag_0_multi_269_8794_len_71496_22 or k141_25_flag_1_multi_313_9178_len_392467_24
   MetaNetX MNXR143210

4. Murein lytic transglycosylase (murein4p4p) (periplasm) (MLTGY1pp)
   Two linked disacharide tetrapeptide murein units (uncrosslinked, middle of chain) → 2 N-Acetyl-D-glucosamine(anhydrous)N-Acetylmuramyl-tetrapeptide  (periplasm)
   MetaNetX MNXR143245

5. N-Acetyl-D-glucosamine(anhydrous)N-Acetylmuramyl-tetrapeptide amidase (periplasm) (AGM4PApp)
   N-Acetyl-D-glucosamine(anhydrous)N-Acetylmuramyl-tetrapeptide + H2O → L-alanine-D-glutamate-meso-2,6-diaminoheptanedioate-D-alanine + N-Acetyl-D-glucosamine(anhydrous)N-Acetylmuramic acid  (periplasm)
   MetaNetX MNXR95546

6. Tetrapeptide (LalaDgluMdapDala) transport via ABC system (periplasm) (4PEPTabcpp)
   L-alanine-D-glutamate-meso-2,6-diaminoheptanedioate-D-alanine [periplasm] + ATP [cytosol] + H2O [cytosol] → L-alanine-D-glutamate-meso-2,6-diaminoheptanedioate-D-alanine [cytosol] + ADP [cytosol] + H+ [cytosol] + Phosphate [cytosol]
   Genes: k141_13_flag_1_multi_266_9733_len_119859_93 and k141_23_flag_1_multi_310_0000_len_322474_104 and k141_23_flag_1_multi_310_0000_len_322474_23 and k141_25_flag_1_multi_313_9178_len_392467_10
   MetaNetX MNXR95050

7. Tetrapeptide L,D-carboxypeptidase (4PCP)
   L-alanine-D-glutamate-meso-2,6-diaminoheptanedioate-D-alanine + H2O → L-alanine-D-glutamate-meso-2,6-diaminoheptanedioate + D-Alanine  (cytosol)
   MetaNetX MNXR95049

8. GlcNAc-anhMurNAc transport in via proton symport (periplasm) (AGMt2pp)
   N-Acetyl-D-glucosamine(anhydrous)N-Acetylmuramic acid [periplasm] + H+ [periplasm] → N-Acetyl-D-glucosamine(anhydrous)N-Acetylmuramic acid [cytosol] + H+ [cytosol]
   MetaNetX MNXR95555

9. N-Acetyl-D-glucosamine(anhydrous)N-Acetylmuramyl beta -1,4-N-acetylglucosaminidase (AGMH)
   N-Acetyl-D-glucosamine(anhydrous)N-Acetylmuramic acid + H2O → N-Acetyl-D-glucosamine + 1,6-anhydrous-N-Acetylmuramate  (cytosol)
   Genes: k141_41_flag_0_multi_295_9721_len_254171_49
   MetaNetX MNXR95550

10. N-acetylglucosamine kinase (ACGAMK), EC 2.7.1.59
   N-Acetyl-D-glucosamine + ATP → N-Acetyl-D-glucosamine 6-phosphate + ADP + H+  (cytosol)
   Rhea 17417, 17418; KEGG R01201; MetaNetX MNXR95249

11. 1,6-anhydrous-N-Acetylmuramate kinase (ANHMK)
   1,6-anhydrous-N-Acetylmuramate + ATP + H2O → N-acetylmuramate 6-phosphate + ADP + H+  (cytosol)
   Genes: k141_35_flag_0_multi_262_9760_len_131185_88
   MetaNetX MNXR95840

12. Murein D,D-endopeptidase (murein5px4p) (periplasm) (MDDEP3pp)
   H2O + Two disacharide linked murein units, pentapeptide crosslinked tetrapeptide (A2pm->D-ala) (middle of chain) → Two linked disacharide pentapeptide and tetrapeptide murein units (uncrosslinked, middle of chain)  (periplasm)
   Genes: k141_16_flag_0_multi_268_9326_len_143315_79 or k141_21_flag_0_multi_269_8794_len_71496_22 or k141_25_flag_1_multi_313_9178_len_392467_24
   MetaNetX MNXR101436